Cysteine and methionine metabolism in an organism or community that the file does not name
Subsystem of bin2.mdl (vicru93/Community-scale-metabolic-modelling-in-AD), a genome-scale metabolic model of an organism or community that the file does not name. It holds 18 reactions and 26 genes.
The model file names no subsystems; reactions are grouped by the subsystem or pathway that their identifiers have in BiGG, VMH, KEGG or MetaCyc, so a group may be only a fragment of its pathway.

1. acetyl-CoA:L-serine O-acetyltransferase (rxn00423_c0), EC 2.3.1.30
   Acetyl-CoA + L-Serine => CoA + O-Acetyl-L-serine  (cytosol)
   Genes: bin2.fa_assembly.RAST.CDS.1059 and bin2.fa_assembly.RAST.CDS.1059_mRNA

2. O3-acetyl-L-serine:hydrogen-sulfide 2-amino-2-carboxyethyltransferase (rxn00649_c0), EC 2.5.1.65, 2.5.1.47
   H2S + O-Acetyl-L-serine => Acetate + L-Cysteine  (cytosol)
   Genes: bin2.fa_assembly.RAST.CDS.703 and bin2.fa_assembly.RAST.CDS.703_mRNA

3. L-Cysteine:2-oxoglutarate aminotransferase (rxn00647_c0), EC 2.6.1.1, 2.6.1.3
   2-Oxoglutarate + L-Cysteine <=> L-Glutamate + Mercaptopyruvate  (cytosol)
   Genes: bin2.fa_assembly.RAST.CDS.863 and bin2.fa_assembly.RAST.CDS.863_mRNA

4. L-Cysteate:2-oxoglutarate aminotransferase (rxn01757_c0), EC 2.6.1.1
   2-Oxoglutarate + L-Cysteate <=> L-Glutamate + 3-Sulfopyruvate  (cytosol)
   Genes: bin2.fa_assembly.RAST.CDS.863 and bin2.fa_assembly.RAST.CDS.863_mRNA

5. O-Succinyl-L-homoserine succinate-lyase (adding cysteine) (rxn15395_c0), EC 4.2.99.9, 2.5.1.48
   L-Cysteine + O-Succinyl-L-homoserine => Succinate + H+ + (2R)-2-azaniumyl-4-{[(2R)-2-azaniumyl-2-carboxylatoethyl]sulfanyl}butanoate  (cytosol)
   Genes: bin2.fa_assembly.RAST.CDS.715

6. Methylthioadenosine methylthioribohydrolase (rxn01021_c0), EC 3.2.2.16, 3.2.2.9
   H2O + 5-Methylthioadenosine <=> Adenine + 5-Methylthio-D-ribose  (cytosol)
   Genes: bin2.fa_assembly.RAST.CDS.1674

7. S-methyl-5'-thioadenosine:phosphate S-methyl-5-thio-alpha-D-ribosyl-transferase (rxn01022_c0), EC 2.4.2.28
   Phosphate + 5-Methylthioadenosine <=> Adenine + methylthioribose-1-phosphate  (cytosol)
   Genes: bin2.fa_assembly.RAST.CDS.1120 and bin2.fa_assembly.RAST.CDS.1120_mRNA

8. S-Adenosyl-L-homocysteine homocysteinylribohydrolase (rxn00143_c0), EC 3.2.2.9
   H2O + S-Adenosyl-homocysteine <=> Adenine + S-Ribosylhomocysteine  (cytosol)
   Genes: bin2.fa_assembly.RAST.CDS.1674

9. 5-Methylthio-5-deoxy-D-ribose-1-phosphate ketol-isomerase (rxn03057_c0), EC 5.3.1.23
   methylthioribose-1-phosphate <=> methylthioribulose-1-phosphate  (cytosol)
   Genes: bin2.fa_assembly.RAST.CDS.1103 and bin2.fa_assembly.RAST.CDS.1119_mRNA and bin2.fa_assembly.RAST.CDS.1103_mRNA and bin2.fa_assembly.RAST.CDS.1119 and bin2.fa_assembly.RAST.CDS.1254 and bin2.fa_assembly.RAST.CDS.1254_mRNA

10. O-acetyl-L-homoserine:hydrogen sulfide S-(3-amino-3-carboxypropyl)transferase (rxn00952_c0), EC 4.2.99.10, 2.5.1.49
   H2S + O-Acetyl-L-homoserine => Acetate + Homocysteine  (cytosol)
   Genes: bin2.fa_assembly.RAST.CDS.715

11. 5-Methyltetrahydrofolate:L-homocysteine S-methyltransferase (rxn00693_c0), EC 2.1.1.13
   Homocysteine + 5-Methyltetrahydrofolate <=> L-Methionine + Tetrahydrofolate  (cytosol)
   Genes: bin2.fa_assembly.RAST.CDS.431 and bin2.fa_assembly.RAST.CDS.431_mRNA

12. ATP:L-methionine S-adenosyltransferase (rxn00126_c0), EC 2.5.1.6
   H2O + ATP + L-Methionine => Phosphate + PPi + S-Adenosyl-L-methionine + H+  (cytosol)
   Genes: bin2.fa_assembly.RAST.CDS.318_mRNA and bin2.fa_assembly.RAST.CDS.318

13. L-methionine:oxidized-thioredoxin S-oxidoreductase (rxn06077_c0), EC 1.8.4.14, 1.8.4.13
   H2O + L-Methionine + trdox <=> L-Methionine S-oxide + trdrd  (cytosol)
   Genes: bin2.fa_assembly.RAST.CDS.1454_mRNA and bin2.fa_assembly.RAST.CDS.1454

14. O-acetyl-L-homoserine acetate-lyase (L-homocysteine forming) (rxn06078_c0)
   H2S2O3 + O-Acetyl-L-homoserine + trdrd => Acetate + H+ + Sulfite + Homocysteine + trdox  (cytosol)
   Genes: bin2.fa_assembly.RAST.CDS.715

15. S-Adenosyl-L-homocysteine hydrolase (rxn00141_c0), EC 3.3.1.1
   H2O + S-Adenosyl-homocysteine => Homocysteine + Adenosine  (cytosol)
   Genes: bin2.fa_assembly.RAST.CDS.1148 and bin2.fa_assembly.RAST.CDS.1148_mRNA

16. Succinyl-CoA:L-homoserine O-succinyltransferase (rxn01304_c0), EC 2.3.1.46
   Succinyl-CoA + L-Homoserine => CoA + O-Succinyl-L-homoserine  (cytosol)
   Genes: bin2.fa_assembly.RAST.CDS.714_mRNA and bin2.fa_assembly.RAST.CDS.714

17. O4-succinyl-L-homoserine:hydrogen sulfide S-(3-amino-3-carboxypropyl)transferase (rxn05957_c0), EC 2.5.1.-, 2.5.1.48
   H2S + O-Succinyl-L-homoserine => Succinate + Homocysteine  (cytosol)
   Genes: bin2.fa_assembly.RAST.CDS.715

18. O-Succinyl-L-homoserine succinate-lyase (deaminating; 2-oxobutanoate-forming) (rxn00740_c0), EC 4.3.1.-, 2.5.1.48
   H2O + O-Succinyl-L-homoserine => NH3 + Succinate + H+ + 2-Oxobutyrate  (cytosol)